One subsystem of Shewanella_sp_S8_bc8_testmultiplegenomes (TheMEMOLab/SalmonMicrobialGenomeAtlas_SMGA), a genome-scale metabolic model of Shewanella sp. S8: 3 reactions and 3 genes.

reaction | equation | compartment | EC | gene rule | PMID
Cytochrome c peroxidase | 2 Ferrocytochrome C + Hydrogen peroxide + 2 H+ -> 2 Ferricytochrome c + 2 H2O | cytosol | 1.11.1.5 | Shewanella_sp._S8_bc8__testmultiplegenomes.RAST.CDS.2803 | -
Inorganic Diphosphatase | H2O + Diphosphate -> H+ + 2 phosphate | cytosol | 3.6.1.1 | Shewanella_sp._S8_bc8__testmultiplegenomes.RAST.CDS.374 | -
Inorganic Triphosphatase | H2O + triphosphate(5-) -> H+ + phosphate + Diphosphate | cytosol | 3.6.1.25 | Shewanella_sp._S8_bc8__testmultiplegenomes.RAST.CDS.1728 | -

Subsystem: Oxidative phosphorylation